ModelinRefCondition_acmana (SystemsBioinformatics/cbmpy): Fructose and mannose metabolism
Organism: an organism or community that the file does not name
3 reactions.
The model file names no subsystems; reactions are grouped by the subsystem or pathway that their identifiers have in BiGG, VMH, KEGG or MetaCyc, so a group may be only a fragment of its pathway.

- H+ + NADPH + GDP-4-dehydro-6-deoxy-D-mannose → NADP+ + GDP-L-fucose in the cytosol. GDP-L-fucose synthase (EC 1.1.1.271), no gene assigned.
- D-Fructose 1-phosphate ⇌ D-Glyceraldehyde + Dihydroxyacetone phosphate in the cytosol. D-Fructose 1-phosphate D-glyceraldehyde-3-phosphate-lyase (EC 4.1.2.13), no gene assigned.
- H+ + GTP + D-Mannose 1-phosphate → Diphosphate + GDP-D-mannose in the cytosol. mannose-1-phosphate guanylyltransferase (EC 2.7.7.13), no gene assigned.